One subsystem of 198214.7 (emmamglass/ProbioticsAndWomensHealth), a genome-scale metabolic model of Shigella flexneri 2a str. 301: 19 reactions and 7 genes.
The model file names no subsystems; reactions are grouped by the subsystem or pathway that their identifiers have in BiGG, VMH, KEGG or MetaCyc, so a group may be only a fragment of its pathway.
The model names genes by KEGG entries, such as dex:HWD60_13890. These are probably homologs, not this organism's own genes.

reaction | equation | compartment | EC | gene rule | PMID
Enoyl-Coa Hydratase (C10:0) | (S)-Hydroxydecanoyl-CoA <=> (2E)-Decenoyl-CoA + H2O | cytosol | 4.2.1.17, 4.2.1.74 | dex:HWD60_13890 or sfl:SF2419 or sfl:SF3922 | -
(3S)-3-Hydroxyacyl-CoA hydro-lyase | (S)-3-Hydroxyacyl-CoA <=> trans-2-Enoyl-CoA + H2O | cytosol | 4.2.1.-, 4.2.1.134, 4.2.1.17 | dex:HWD60_13890 | -
3-Hydroxyacyl-Coa Dehydrogenase (C12:0) | 3-Oxododecanoyl-CoA + NADH + H+ <=> NAD + (S)-3-Hydroxydodecanoyl-CoA | cytosol | 1.1.1.211, 1.1.1.35 | sfl:SF2419 or sfl:SF3922 | -
Enoyl-Coa Hydratase (C12:0) | (S)-3-Hydroxydodecanoyl-CoA <=> (2E)-Dodecenoyl-CoA + H2O | cytosol | 4.2.1.17, 4.2.1.74 | dex:HWD60_13890 or sfl:SF2419 or sfl:SF3922 | -
3-Hydroxyacyl-Coa Dehydrogenase (C14:0) | 3-Oxotetradecanoyl-CoA + NADH + H+ <=> NAD + (S)-3-Hydroxytetradecanoyl-CoA | cytosol | 1.1.1.211, 1.1.1.35 | sfl:SF2419 or sfl:SF3922 | -
Enoyl-Coa Hydratase (C14:0) | (S)-3-Hydroxytetradecanoyl-CoA <=> (2E)-Tetradecenoyl-CoA + H2O | cytosol | 4.2.1.17, 4.2.1.74 | dex:HWD60_13890 or sfl:SF2419 or sfl:SF3922 | -
3-Hydroxyacyl-Coa Dehydrogenase (C16:0) | 3-Oxopalmitoyl-CoA + NADH + H+ <=> NAD + (S)-3-Hydroxyhexadecanoyl-CoA | cytosol | 1.1.1.211, 1.1.1.35 | sfl:SF2419 or sfl:SF3922 | -
Enoyl-Coa Hydratase (C16:0) | (S)-3-Hydroxyhexadecanoyl-CoA <=> (2E)-Hexadecenoyl-CoA + H2O | cytosol | 4.2.1.17, 4.2.1.74 | dex:HWD60_13890 or sfl:SF2419 or sfl:SF3922 | -
Palmitoyl-Coa Deacylase | H2O + Palmitoyl-CoA => CoA + H+ + Palmitate | cytosol | 3.1.2.2, 3.1.2.22 | non:NOS3756_20210 | -
3-ketoacyl-CoA thiolase | CoA + 3-Oxododecanoyl-CoA <=> Acetyl-CoA + Decanoyl-CoA | cytosol | 2.3.1.16 | sfl:SF3921 or sfl:SF2420 | -
Acetyl-Coa C-Acyltransferase, Putative / 3-Ketoacyl-Coa Thiolase, Putative | Acetyl-CoA + Butyryl-CoA <=> 3-Oxohexanoyl-CoA + CoA | cytosol | 2.3.1.16, 2.3.1.9 | sfl:SF2854 or sfl:SF3921 or sfl:SF2420 | -
3-Hydroxyacyl-Coa Dehydrogenase (C6:0) | NADH + H+ + 3-Oxohexanoyl-CoA <=> NAD + (S)-Hydroxyhexanoyl-CoA | cytosol | 1.1.1.211, 1.1.1.35 | sfl:SF2419 or sfl:SF3922 | -
Enoyl-Coa Hydratase (C6:0) | (S)-Hydroxyhexanoyl-CoA <=> H2O + (2E)-Hexenoyl-CoA | cytosol | 4.2.1.-, 4.2.1.17, 4.2.1.74 | dex:HWD60_13890 or sfl:SF2419 or sfl:SF3922 | -
3-ketoacyl-CoA thiolase | CoA + 3-Oxopalmitoyl-CoA <=> Acetyl-CoA + Myristoyl-CoA | cytosol | 2.3.1.155, 2.3.1.16 | sfl:SF3921 or sfl:SF2420 | -
Acetyl-Coa C-Acyltransferase, Putative / 3-Ketoacyl-Coa Thiolase, Putative | Acetyl-CoA + Hexanoyl-CoA <=> CoA + 3-Oxooctanoyl-CoA | cytosol | 2.3.1.16 | sfl:SF3921 or sfl:SF2420 | -
3-Hydroxyacyl-Coa Dehydrogenase (C8:0) | 3-Oxooctanoyl-CoA + NADH + H+ <=> NAD + (S)-Hydroxyoctanoyl-CoA | cytosol | 1.1.1.211, 1.1.1.35 | sfl:SF2419 or sfl:SF3922 | -
Enoyl-Coa Hydratase (C8:0) | (S)-Hydroxyoctanoyl-CoA <=> (2E)-Octenoyl-CoA + H2O | cytosol | 4.2.1.17, 4.2.1.74 | dex:HWD60_13890 or sfl:SF2419 or sfl:SF3922 | -
3-ketoacyl-CoA thiolase | CoA + 3-Oxotetradecanoyl-CoA <=> Acetyl-CoA + Lauroyl-CoA | cytosol | 2.3.1.16 | sfl:SF3921 or sfl:SF2420 | -
3-ketoacyl-CoA thiolase | 3-Oxodecanoyl-CoA + CoA <=> Acetyl-CoA + Octanoyl-CoA | cytosol | 2.3.1.16 | sfl:SF3921 or sfl:SF2420 | -

Subsystem: Fatty acid elongation